A KEGG organism pathway
Organism: Wolbachia endosymbiont of Wiebesia pumilae (Prokaryotes > Bacteria > Alphaproteobacteria > Wolbachia)
Genes are placed on KEGG's reference pathway by orthology. The organism may not use every step.
Only part of this genome's gene assignments is listed here.

## Reactions
* Phenol => 4-Hydroxybenzoate. 4-Hydroxybenzoate <=> Phenol + CO2 (R01238, EC 4.1.1.61). Catalysed by flavin prenyltransferase: HUB92_06495.

The pathway described above: Degradation of aromatic compounds - Wolbachia endosymbiont of Wiebesia pumilae
KEGG pathway wew01220
Class: Pathway map

Microorganisms are known to be capable of degrading diverse chemical substances including man-made chemicals in the environment that are mostly aromatic compounds. This diagram illustrates combination patterns of reaction modules for biodegradation of aromatic compounds, consisting of three main types of ring dihydroxylation modules, followed by meta- or ortho-cleavage modules, together with an optional preprocessing module for converting methyl group to carboxyl group on the aromatic ring.
